AGORA2 Klebsiella pneumoniae subsp pneumoniae KPNIH6: Nitrogen metabolism
Organism: Klebsiella pneumoniae subsp pneumoniae KPNIH6
5 reactions and 4 genes.
Reactions are grouped by the subsystem they have in other AGORA2 strains.

1. NADH:hydroxylamine oxidoreductase (HAMNOR)
   H2O + NAD+ + Ammonium <-> 2 H+ + Hydroxylamine + NADH  (cytoplasm)
   Genes: WP_002896412.1 or KPNIH6_RS26365

2. nitric oxide dioxygenase (NODOx), EC 1.14.12.17
   NADH + 2 Nitric oxide + 2 O2 -> H+ + NAD+ + 2 Nitrate  (cytoplasm)
   Genes: 1087445.3.3960_88.peg

3. nitrate reductase NADH (NTRARx), EC 1.7.1.1
   H+ + NADH + Nitrate -> H2O + NAD+ + Nitrite  (cytoplasm)
   Genes: 1087445.3.4685_34.peg

4. nitrate reductase NADPH (NTRARy), EC 1.7.1.3
   H+ + NADPH + Nitrate -> H2O + NADP+ + Nitrite  (cytoplasm)
   Genes: 1087445.3.4685_34.peg

5. nitric oxide dioxygenase (NODOy), EC 1.14.12.17
   NADPH + 2 Nitric oxide + 2 O2 -> H+ + NADP+ + 2 Nitrate  (cytoplasm)
   Genes: 1087445.3.3960_88.peg

Genes: WP_002896412.1, KPNIH6_RS26365, 1087445.3.3960_88.peg, 1087445.3.4685_34.peg